Folate biosynthesis in Paenibacillus polymyxa (strain SC2)
Subsystem of Path2Models BMID000000140438, a genome-scale metabolic model of Paenibacillus polymyxa (strain SC2). It holds 29 reactions and 34 genes.
The model assigns no subsystems; reactions are grouped by the KEGG pathway of their KEGG reaction, so a group may be only a fragment of its pathway. Arrows are two-way because the pipeline did not curate directions.

1. dihydrofolate:NAD+ oxidoreductase (MNXR14999_i), EC 1.5.1.3
   H(+) + NADH(2-) + folate ⇌ dihydrofolate(2-) + NAD(+)  (intracellular)
   Genes: PPSC2_c2884

2. 5,6,7,8-tetrahydrofolate:NAD+ oxidoreductase (MNXR14705_i), EC 1.5.1.3
   H(+) + NADH(2-) + dihydrofolate(2-) ⇌ (6S)-5,6,7,8-tetrahydrofolate + NAD(+)  (intracellular)
   Genes: PPSC2_c2884

3. 5,6,7,8-tetrahydrofolate:NAD+ oxidoreductase (MNXR14706_i), EC 1.5.1.3
   2 H(+) + 2 NADH(2-) + folate ⇌ (6S)-5,6,7,8-tetrahydrofolate + 2 NAD(+)  (intracellular)
   Genes: PPSC2_c2884

4. 5,6,7,8-tetrahydrofolate:NADP+ oxidoreductase (MNXR1561_i), EC 1.5.1.3
   H(+) + dihydrofolate(2-) + NADPH ⇌ NADP(+) + (6S)-5,6,7,8-tetrahydrofolate  (intracellular)
   Genes: PPSC2_c2884 or MetaCyc_GBY1_2977_MONOMER

5. dihydrofolate:NADP+ oxidoreductase (MNXR2269_i), EC 1.5.1.3
   H(+) + NADPH + folate ⇌ dihydrofolate(2-) + NADP(+)  (intracellular)
   Genes: PPSC2_c2884

6. 7,8-dihydropteroate:L-glutamate ligase (ADP-forming) (MNXR32670_i), EC 6.3.2.12, 6.3.2.17
   H(+) + dihydrofolate(2-) + ADP + phosphate ⇌ ATP + L-glutamate + 7,8-dihydropteroate  (intracellular)
   Genes: PPSC2_c4155 or PPSC2_p0031

7. 2-amino-4-hydroxy-6-hydroxymethyl-7,8-dihydropteridine-diphosphate:4-aminobenzoate 2-amino-4-hydroxydihydropteridine-6-methenyltransferase (MNXR55231_i), EC 2.5.1.15
   2-Amino-4-hydroxy-6-hydroxymethyl-7,8-dihydropteridine diphosphate + 4-aminobenzoate ⇌ diphosphate(3-) + 7,8-dihydropteroate  (intracellular)
   Genes: PPSC2_c0070 or MetaCyc_GBY1_73_MONOMER

8. 2-amino-4-hydroxy-6-hydroxymethyl-7,8-dihydropteridine:4-aminobenzoate 2-amino-4-hydroxydihydropteridine-6-methenyltransferase (MNXR1587_i), EC 2.5.1.15
   H2O + 7,8-dihydropteroate ⇌ 4-aminobenzoate + 2-amino-6-(hydroxymethyl)-7,8-dihydropteridin-4-ol  (intracellular)
   Genes: PPSC2_c0070

9. ATP:2-amino-4-hydroxy-6-hydroxymethyl-7,8-dihydropteridine 6'-pyrophosphotransferase (MNXR55638_i), EC 2.7.6.3
   H(+) + 2-Amino-4-hydroxy-6-hydroxymethyl-7,8-dihydropteridine diphosphate + AMP ⇌ ATP + 2-amino-6-(hydroxymethyl)-7,8-dihydropteridin-4-ol  (intracellular)
   Genes: PPSC2_c0072 or MetaCyc_GBY1_75_MONOMER

10. 2-amino-4-hydroxy-6-(D-erythro-1,2,3-trihydroxypropyl)-7,8-dihydropteridine glycolaldehyde-lyase (MNXR1567_i), EC 4.1.2.25
   7,8-dihydroneopterin ⇌ glycolaldehyde + 2-amino-6-(hydroxymethyl)-7,8-dihydropteridin-4-ol  (intracellular)
   Genes: PPSC2_c0071 or MetaCyc_GBY1_74_MONOMER

11. 4-amino-4-deoxychorismate pyruvate-lyase (MNXR467_i), EC 4.1.3.38
   H(+) + pyruvate + 4-aminobenzoate ⇌ 4-amino-4-deoxychorismate(1-)  (intracellular)
   Genes: PPSC2_c0069 or MetaCyc_GBY1_72_MONOMER or MetaCyc_GBY1_4174_MONOMER

12. chorismate:L-glutamine aminotransferase (MNXR30623_i), EC 2.6.1.85
   chorismate(2-) + L-glutamine zwitterion ⇌ 4-amino-4-deoxychorismate(1-) + L-glutamate  (intracellular)
   Genes: PPSC2_c0067 or MetaCyc_GBY1_71_MONOMER or MetaCyc_GBY1_97_MONOMER

13. Tetrahydrofolyl-[Glu](n):L-glutamate gamma-ligase (ADP-forming) (MNXR36005_i), EC 6.3.2.17
   Tetrahydrofolyl-[Glu](n) + ATP + L-glutamate ⇌ Tetrahydrofolyl-[Glu](n) + ADP + phosphate  (intracellular)
   Genes: PPSC2_c4155 or PPSC2_p0031

14. Tetrahydrofolate:L-glutamate gamma-ligase (ADP-forming) (MNXR55940_i), EC 6.3.2.17
   ATP + (6S)-5,6,7,8-tetrahydrofolate + L-glutamate ⇌ a tetrahydrofolate-glutamate + ADP + phosphate  (intracellular)
   Genes: PPSC2_c4155 or PPSC2_p0031

15. GTP 8,9-lyase (cyclic pyranopterin monophosphate-forming) (MNXR61132_i), EC 4.1.99.18
   H2O + GTP ⇌ diphosphate(3-) + cyclic pyranopterin monophosphate hydrate  (intracellular)
   Genes: PPSC2_c1264 or PPSC2_c3716 or PPSC2_c3840

16. R09395 (MNXR61133_i)
   cyclic pyranopterin monophosphate hydrate + 2 a sulfur acceptor ⇌ Molybdopterin  (intracellular)
   Genes: PPSC2_c3713 or PPSC2_c3714 or PPSC2_c3841 or PPSC2_c3842

17. R04638 (MNXR1717_i), EC 3.6.1.-, 3.6.1.n4
   H2O + 7,8-dihydroneopterin 3'-triphosphate(4-) ⇌ H(+) + diphosphate(3-) + 7,8-dihydroneopterin 3'-phosphate(2-)  (intracellular)

18. R04621 (MNXR1716_i), EC 3.6.1.-
   phosphate + 7,8-dihydroneopterin ⇌ 7,8-dihydroneopterin 3'-phosphate(2-) + H2O  (intracellular)

19. 5,6,7,8-tetrahydrofolate:NADP+ oxidoreductase (MNXR14707_i), EC 1.5.1.3
   2 H(+) + 2 NADPH + folate ⇌ 2 NADP(+) + (6S)-5,6,7,8-tetrahydrofolate  (intracellular)
   Genes: PPSC2_c2884

20. 7-aminomethyl-7-carbaguanine:NADP+ oxidoreductase (MNXR8748_i), EC 1.7.1.13
   3 H(+) + 7-cyano-7-deazaguanine + 2 NADPH ⇌ 7-ammoniomethyl-7-deazaguanine + 2 NADP(+)  (intracellular)
   Genes: PPSC2_c1144 or MetaCyc_GBY1_1219_MONOMER

21. GTP 8,9-hydrolase (MNXR59148_i), EC 3.5.4.16
   H(+) + H2O + GTP ⇌ Formamidopyrimidine nucleoside triphosphate  (intracellular)
   Genes: PPSC2_c0796

22. formamidopyrimidine nucleoside triphosphate amidohydrolase (MNXR59764_i), EC 3.5.4.16
   H2O + Formamidopyrimidine nucleoside triphosphate ⇌ 2 H(+) + formate + triaminopyrimidine triphosphate  (intracellular)
   Genes: PPSC2_c0796

23. 2,5-Diaminopyrimidine nucleoside triphosphate mutase (MNXR59765_i), EC 3.5.4.16
   H(+) + triaminopyrimidine triphosphate ⇌ 2,5-Diamino-6-(5'-triphosphoryl-3',4'-trihydroxy-2'-oxopentyl)- amino-4-oxopyrimidine  (intracellular)
   Genes: PPSC2_c0796

24. 2-Amino-4-hydroxy-6-(erythro-1,2,3-trihydroxypropyl) dihydropteridine triphosphate hydrolase (MNXR59688_i), EC 3.5.4.16
   H(+) + H2O + 7,8-dihydroneopterin 3'-triphosphate(4-) ⇌ 2,5-Diamino-6-(5'-triphosphoryl-3',4'-trihydroxy-2'-oxopentyl)- amino-4-oxopyrimidine  (intracellular)
   Genes: PPSC2_c0796

25. 7-carboxy-7-carbaguanine:ammonia ligase (ADP-forming) (MNXR19155_i), EC 6.3.4.20
   H(+) + H2O + 7-cyano-7-deazaguanine + ADP + phosphate ⇌ NH4(+) + ATP + 7-carboxy-7-deazaguanine  (intracellular)
   Genes: PPSC2_c1147

26. 6-carboxy-5,6,7,8-tetrahydropterin ammonia-lyase (MNXR61298_i), EC 4.3.99.3
   H(+) + 6-carboxy-5,6,7,8-tetrahydropterin ⇌ NH4(+) + 7-carboxy-7-deazaguanine  (intracellular)
   Genes: PPSC2_c1145

27. 2-Amino-4-hydroxy-6-(erythro-1,2,3-trihydroxypropyl) dihydropteridine triphosphate phosphohydrolase (alkaline optimum) (MNXR603_i), EC 3.1.3.1
   3 H2O + 7,8-dihydroneopterin 3'-triphosphate(4-) ⇌ 2 H(+) + 3 phosphate + 7,8-dihydroneopterin  (intracellular)
   Genes: PPSC2_c1408 or PPSC2_c3050

28. 2-amino-4-hydroxy-6-(erythro-1,2,3-trihydroxypropyl) dihydropteridine triphosphate lyase (MNXR4511_i), EC 4.2.3.12
   H(+) + triphosphate(4-) + 6-pyruvoyl-5,6,7,8-tetrahydropterin ⇌ H(+) + 7,8-dihydroneopterin 3'-triphosphate(4-)  (intracellular)
   Genes: PPSC2_c0204 or PPSC2_c1146 or MetaCyc_GBY1_225_MONOMER or MetaCyc_GBY1_1221_MONOMER

29. 7,8-dihydroneopterin 3'-triphosphate acetaldehyde-lyase (6-carboxy-5,6,7,8-tetrahydropterin and triphosphate-forming) (MNXR19140_i), EC 4.1.2.50
   H(+) + H2O + 7,8-dihydroneopterin 3'-triphosphate(4-) ⇌ 2 H(+) + 6-carboxy-5,6,7,8-tetrahydropterin + triphosphate(4-) + acetaldehyde  (intracellular)
   Genes: PPSC2_c0204 or PPSC2_c1146

Genes: PPSC2_c2884, MetaCyc_GBY1_2977_MONOMER, PPSC2_c0067, MetaCyc_GBY1_71_MONOMER, MetaCyc_GBY1_97_MONOMER, PPSC2_c0069, MetaCyc_GBY1_72_MONOMER, MetaCyc_GBY1_4174_MONOMER, PPSC2_c4155, PPSC2_p0031, PPSC2_c0070, MetaCyc_GBY1_73_MONOMER, PPSC2_c0072, MetaCyc_GBY1_75_MONOMER, PPSC2_c0071, MetaCyc_GBY1_74_MONOMER, PPSC2_c0796, PPSC2_c1408, PPSC2_c3050, PPSC2_c0204, PPSC2_c1146, MetaCyc_GBY1_225_MONOMER, MetaCyc_GBY1_1221_MONOMER, PPSC2_c1264, PPSC2_c3716, PPSC2_c3840, PPSC2_c3713, PPSC2_c3714, PPSC2_c3841, PPSC2_c3842, PPSC2_c1145, PPSC2_c1147, PPSC2_c1144, MetaCyc_GBY1_1219_MONOMER